One subsystem of Path2Models BMID000000141140, a genome-scale metabolic model of Burkholderia rhizoxinica (strain DSM 19002 / CIP 109453 / HKI 454): 1 reaction and 4 genes.
The model assigns no subsystems; reactions are grouped by the KEGG pathway of their KEGG reaction, so a group may be only a fragment of its pathway. Arrows are two-way because the pipeline did not curate directions.

reaction | equation | compartment | EC | gene rule | PMID
Acetyl-CoA:carbon-dioxide ligase (ADP-forming) | H(+) + malonyl-CoA(5-) + ADP + phosphate <=> acetyl-CoA(4-) + ATP + bicarbonate | intracellular | 6.4.1.2 | RBRH_00188 or RBRH_03208 or RBRH_03209 or RBRH_03958 | -

Genes: RBRH_00188, RBRH_03208, RBRH_03209, RBRH_03958

Subsystem: Tetracycline biosynthesis